Phenylalanine, tyrosine and tryptophan biosynthesis in Saccharomyces cerevisiae S288C
Subsystem of Model Exported from COBRA Toolbox (hongzhonglu/yeast_GEM_multi_omics_analysis), a genome-scale metabolic model of Saccharomyces cerevisiae S288C. It holds 18 reactions and 13 genes.

1. 2-deoxy-D-arabino-heptulosonate 7-phosphate synthetase
   D-erythrose 4-phosphate + H2O + phosphoenolpyruvate -> 7-phospho-2-dehydro-3-deoxy-D-arabino-heptonic acid + phosphate  (cytoplasm)
   Genes: ARO3 [YDR035W] or ARO4 [YBR249C]

2. 3-deoxy-D-arabino-heptulosonate 7-phosphate synthetase
   D-erythrose 4-phosphate + H2O + phosphoenolpyruvate -> 7-phospho-2-dehydro-3-deoxy-D-arabino-heptonic acid + phosphate  (cytoplasm)
   Genes: ARO4 [YBR249C] or ARO3 [YDR035W]

3. 3-dehydroquinate synthase
   7-phospho-2-dehydro-3-deoxy-D-arabino-heptonic acid -> 3-dehydroquinate + phosphate  (cytoplasm)
   Genes: ARO1 [YDR127W]

4. 3-dehydroquinate dehydratase
   3-dehydroquinate -> 3-dehydroshikimate + H2O  (cytoplasm)
   Genes: ARO1 [YDR127W]

5. shikimate dehydrogenase
   3-dehydroshikimate + H+ + NADPH -> NADP(+) + shikimate  (cytoplasm)
   Genes: ARO1 [YDR127W]

6. prephenate dehydrogenase (NADP)
   NADP(+) + prephenate -> 3-(4-hydroxyphenyl)pyruvate + CO2 + NADPH  (cytoplasm)
   Genes: TYR1 [YBR166C]

7. shikimate kinase
   ATP + shikimate -> 3-phosphoshikimic acid + ADP + H+  (cytoplasm)
   Genes: ARO1 [YDR127W]

8. 3-phosphoshikimate 1-carboxyvinyltransferase
   3-phosphoshikimic acid + phosphoenolpyruvate -> 5-O-(1-carboxyvinyl)-3-phosphoshikimic acid + phosphate  (cytoplasm)
   Genes: ARO1 [YDR127W]

9. chorismate synthase
   5-O-(1-carboxyvinyl)-3-phosphoshikimic acid -> chorismate + phosphate  (cytoplasm)
   Genes: ARO2 [YGL148W]

10. anthranilate synthase
   chorismate + L-glutamine -> anthranilate + H+ + L-glutamate + pyruvate  (cytoplasm)
   Genes: TRP2 [YER090W] and TRP3 [YKL211C]

11. anthranilate phosphoribosyltransferase
   anthranilate + PRPP -> diphosphate + N-(5-phospho-beta-D-ribosyl)anthranilate  (cytoplasm)
   Genes: TRP4 [YDR354W]

12. phosphoribosylanthranilate isomerase
   N-(5-phospho-beta-D-ribosyl)anthranilate -> 1-(2-carboxyphenylamino)-1-deoxy-D-ribulose 5-phosphate  (cytoplasm)
   Genes: TRP1 [YDR007W]

13. indole-3-glycerol-phosphate synthase
   1-(2-carboxyphenylamino)-1-deoxy-D-ribulose 5-phosphate + H+ -> 1-C-(indol-3-yl)glycerol 3-phosphate + CO2 + H2O  (cytoplasm)
   Genes: TRP3 [YKL211C]

14. tryptophan synthase (indoleglycerol phosphate)
   1-C-(indol-3-yl)glycerol 3-phosphate + L-serine -> glyceraldehyde 3-phosphate + H2O + L-tryptophan  (cytoplasm)
   Genes: TRP5 [YGL026C]

15. tryptophan transaminase
   2-oxoglutarate + L-tryptophan -> indole-3-pyruvate + L-glutamate  (cytoplasm)
   Genes: ARO8 [YGL202W]

16. phenylalanine transaminase
   2-oxoglutarate + L-phenylalanine <-> keto-phenylpyruvate + L-glutamate  (cytoplasm)
   Genes: ARO8 [YGL202W]
   Note: MetaNetX ID curated (PR #220)

17. chorismate mutase
   chorismate -> prephenate  (cytoplasm)
   Genes: ARO7 [YPR060C]

18. prephenate dehydratase
   H+ + prephenate -> CO2 + H2O + keto-phenylpyruvate  (cytoplasm)
   Genes: PHA2 [YNL316C]
   Note: MetaNetX ID curated (PR #220)

Genes: ARO3, ARO4, ARO1, TRP4, TRP2, TRP3, ARO7, ARO2, ARO8, TRP1, PHA2, TYR1, TRP5